# Cardiolipin Biosynthesis CL(18:4(6Z,9Z,12Z,15Z)/18:1(9Z)/20:4(5Z,8Z,11Z,14Z)/22:5(7Z,10Z,13Z,16Z,19Z)) (SMP0219768)

Organism: Homo sapiens
Category: Metabolite Pathway / Metabolic

## Reactions among these elements
1. Dihydroxyacetone phosphate + NADH => Glycerol 3-phosphate + NAD; catalyst: Glycerol-3-phosphate dehydrogenase [NAD(+)], cytoplasmic (GPD1)
2. Stearidonoyl-CoA + Glycerol 3-phosphate => Coenzyme A + LysoPA(18:4(6Z,9Z,12Z,15Z)/0:0); catalyst: Glycerol-3-phosphate acyltransferase (GPAM)

## Proteins
Glycerol-3-phosphate dehydrogenase [NAD(+)], cytoplasmic (GPD1, P21695); 1-Acyl-sn-glycerol-3-phosphate acyltransferase epsilon (AGPAT5, Q9NUQ2); Phosphatidate cytidylyltransferase 2 (CDS2, O95674); CDP-diacylglycerol--glycerol-3-phosphate 3-phosphatidyltransferase, mitochondrial (PGS1, Q32NB8); Phosphatidylglycerophosphatase and protein-tyrosine phosphatase 1 (PTPMT1, Q8WUK0); Cardiolipin synthase (CRLS1, Q9UJA2); Glycerol-3-phosphate acyltransferase

## Genes in the diagram
GPAM

## Metabolites
CDP-DG(20:4(5Z,8Z,11Z,14Z)/22:5(7Z,10Z,13Z,16Z,19Z)); Coenzyme A; Cytidine monophosphate; Cytidine triphosphate; Dihydroxyacetone phosphate; Glycerol 3-phosphate; Hydrogen Ion; LysoPA(18:4(6Z,9Z,12Z,15Z)/0:0); NAD; NADH; Oleoyl-CoA; PA(18:4(6Z,9Z,12Z,15Z)/18:1(9Z)); PG(16:0/16:0); Phosphate; Pyrophosphate; Stearidonoyl-CoA; Water

## Summary
Cardiolipin (CL) is an important component of the inner mitochondrial membrane where it constitutes about 20% of the total lipid composition. It is essential for the optimal function of numerous enzymes that are involved in mitochondrial energy metabolism (Wikipedia). Cardiolipin biosynthesis occurs mainly in the mitochondria, but there also exists an alternative synthesis route for CDP-diacylglycerol that takes place in the endoplasmic reticulum. This second route may supplement this pathway. All membrane-localized enzymes are coloured dark green in the image. First, dihydroxyacetone phosphate (or glycerone phosphate) from glycolysis is used by the cytosolic enzyme glycerol-3-phosphate dehydrogenase [NAD(+)] to synthesize sn-glycerol 3-phosphate. Second, the mitochondrial outer membrane enzyme glycerol-3-phosphate acyltransferase esterifies an acyl-group to the sn-1 position of sn-glycerol 3-phosphate to form 1-acyl-sn-glycerol 3-phosphate (lysophosphatidic acid or LPA). Third, the enzyme 1-acyl-sn-glycerol-3-phosphate acyltransferase converts LPA into phosphatidic acid (PA or 1,2-diacyl-sn-glycerol 3-phosphate) by esterifying an acyl-group to the sn-2 position of the glycerol backbone. PA is then transferred to the inner mitochondrial membrane to continue cardiolipin synthesis. Fourth, magnesium-dependent phosphatidate cytidylyltransferase catalyzes the conversion of PA into CDP-diacylglycerol. Fifth, CDP-diacylglycerol--glycerol-3-phosphate 3-phosphatidyltransferase synthesizes phosphatidylglycerophosphate (PGP). Sixth, phosphatidylglycerophosphatase and protein-tyrosine phosphatase dephosphorylates PGP to form phosphatidylglycerol (PG). Last, cardiolipin synthase catalyzes the synthesis of cardiolipin by transferring a phosphatidyl group from a second CDP-diacylglycerol to PG. It requires a divalent metal cation cofactor.

## References
PMID 16678169, PMID 21173190, PMID 22409430, PMID 16460752, PMID 24549054, PMID 7772607, PMID 14702039, PMID 17974005